Vitamin B12 metabolism in Streptococcus agalactiae BSU447
Subsystem of AGORA2 Streptococcus agalactiae BSU447, a genome-scale metabolic model of Streptococcus agalactiae BSU447, version 2.01. It holds 10 reactions.

reaction | equation | compartment | EC | gene rule | PMID
Cobinamide adenyltransferase | ATP + Cobinamide + H+ <-> Adenosyl cobinamide + triphosphate(5-) | cytosol | 2.5.1.17 | - | -
Adenosyl cobinamide kinase | Adenosyl cobinamide + ATP -> Adenosyl cobinamide phosphate + ADP + H+ | cytosol | 2.7.1.156 | - | -
Adenosyl cobinamide phosphate guanyltransferase | Adenosyl cobinamide phosphate + GTP + H+ -> Adenosine-GDP-cobinamide + Diphosphate | cytosol | 2.7.1.156 | - | -
Adenosylcobalamin 5-phosphate synthase | Adenosine-GDP-cobinamide + N1-(alpha-D-ribosyl)-5,6-dimethylbenzimidazole -> Adenosylcobalamin + GMP + H+ | cytosol | 3.1.3.73 | - | -
Oxygen Independent coproporphyrinogen-III oxidase | 2 S-Adenosyl-L-methionine + Coproporphyrinogen III -> 2 CO2 + 2 5-Deoxyadenosine + 2 L-methionine + Protoporphyrinogen IX | cytosol | 1.3.99.22 | - | -
protoporphyrinogen oxidase (anaerobic) | 3 Fumarate + Protoporphyrinogen IX -> Protoporphyrin + 3 Succinate | cytosol | 1.3.3.4 | - | -
alpha-ribazole 5-phosphate phosphatase | N1-(5-Phospho-alpha-D-ribosyl)-5,6-dimethylbenzimidazole + H2O -> phosphate + N1-(alpha-D-ribosyl)-5,6-dimethylbenzimidazole | cytosol | 3.1.3.- | - | -
uroporphyrinogen methyltransferase | 2 S-Adenosyl-L-methionine + Uroporphyrinogen III -> 2 S-Adenosyl-L-homocysteine + dihydrosirohydrochlorin + H+ | cytosol | 2.1.1.107 | - | -
sirohydrochlorin dehydrogenase (NAD) | dihydrosirohydrochlorin + NAD+ -> H+ + NADH + sirohydrochlorin | cytosol | 1.3.1.76, 2.1.1.107 | - | -
sirohydrochlorin ferrochelatase | Fe2+ + sirohydrochlorin -> 3 H+ + Siroheme | cytosol | 2.1.1.107, 1.3.1.76, 4.99.1.4 | - | -